A KEGG organism pathway
Organism: Pseudomonas sp. NyZ201 (Prokaryotes > Bacteria > other Gammaproteobacteria > Pseudomonas)
The steps and any description are KEGG's general ones. This genome's genes are matched to them by orthology.
Only part of this genome's gene assignments is listed here.

Reactions:
  (2S)-[(R)-Hydroxy(phenyl)methyl]succinyl-CoA => (S)-2-Benzoylsuccinyl-CoA. (2S)-[(R)-Hydroxy(phenyl)methyl]succinyl-CoA + NAD+ <=> (S)-2-Benzoylsuccinyl-CoA + NADH + H+ (R05575, EC 1.1.1.429). Catalysed by (2S)-[(R)-hydroxy(phenyl)methyl]-succinyl-CoA dehydrogenase BbsD subunit: ACPFMA_10870.
  4-Methylcatechol => 3-Methyl-cis,cis-hexadienedioate. 4-Methylcatechol + Oxygen <=> 3-Methyl-cis,cis-hexadienedioate (R05299, EC 1.13.11.1). Catalysed by catechol 1,2-dioxygenase: catA (ACPFMA_17710).
  3-Methyl-cis,cis-hexadienedioate => 4-Methylmuconolactone. 4-Methylmuconolactone <=> 3-Methyl-cis,cis-hexadienedioate (R05300, EC 5.5.1.1). Catalysed by muconate cycloisomerase: ACPFMA_17750.
  3-Methyl-cis,cis-hexadienedioate <=> 3-Methylmuconolactone (R09229, EC 5.5.1.1). Catalysed by muconate cycloisomerase: ACPFMA_17750.

This pathway is Toluene degradation - Pseudomonas sp. NyZ201.
KEGG pathway psny00623
Class: Metabolism > Xenobiotics biodegradation and metabolism
